One subsystem of 871571.3 (emmamglass/ProbioticsAndWomensHealth), a genome-scale metabolic model of Mobiluncus mulieris ATCC 35239: 6 reactions and 15 genes.
The model file names no subsystems; reactions are grouped by the subsystem or pathway that their identifiers have in BiGG, VMH, KEGG or MetaCyc, so a group may be only a fragment of its pathway.
Identifiers like plw:D5F53_09795 are KEGG genes, often of other species, which seem to stand in for this genome's matching genes.

1. Hexokinase, EC 2.7.1.1, 2.7.1.2
   ATP + D-Glucose ⇌ D-glucose-6-phosphate + ADP + H+  (cytosol)
   Genes: plw:D5F53_09795 or acto:C3V41_00800 or sale:EPH95_00425 or pmo:Pmob_0855 or mcu:HMPREF0573_10965 or art:Arth_0580

2. Dttp:Alpha-D-Glucose-1-Phosphate Thymidylyltransferase, EC 2.7.7.24
   TTP + Glucose-1-phosphate ⇌ dTDPglucose + PPi  (cytosol)
   Genes: xyl:ET495_09035 or mcu:HMPREF0573_11076

3. Dtdp-Glucose 4,6-Dehydratase, EC 4.2.1.46
   dTDPglucose → H2O + dTDP-4-oxo-6-deoxy-D-glucose  (cytosol)
   Genes: mcu:HMPREF0573_11067

4. dTDP-4-dehydro-6-deoxy-D-glucose 3,5-epimerase, EC 5.1.3.13
   dTDP-4-oxo-6-deoxy-D-glucose ⇌ dTDP-4-oxo-L-rhamnose  (cytosol)
   Genes: mcu:HMPREF0573_11060

5. Dtdp-4-Dehydrorhamnose Reductase, EC 1.1.1.133
   NADPH + H+ + dTDP-4-oxo-L-rhamnose ⇌ dTDP-rhamnose + NADP  (cytosol)
   Genes: mcu:HMPREF0573_11075

6. myo-Inositol:NAD+ 2-oxidoreductase, EC 1.1.1.18
   L-Inositol + NAD ⇌ 2-Inosose + NADH + H+  (cytosol)
   Genes: tpyo:X956_00780 or now:GBF35_27045 or acac:EYQ97_12205 or flh:EJ997_04300

Subsystem: Streptomycin biosynthesis